291112.3 (emmamglass/ProbioticsAndWomensHealth): Cysteine and methionine metabolism
Organism: Photorhabdus asymbiotica
30 reactions and 35 genes.
The model file names no subsystems; reactions are grouped by the subsystem or pathway that their identifiers have in BiGG, VMH, KEGG or MetaCyc, so a group may be only a fragment of its pathway.
Gene identifiers with a prefix, such as pay:PAU_03029, appear to be sequence matches in KEGG and can belong to other species.

1. L-Cystine L-Cysteine-Lyase (Deaminating), EC 4.4.1.1, 4.4.1.8
   L-Cystine + H2O <=> Thiocysteine + NH3 + Pyruvate  (cytosol)
   Genes: pay:PAU_03029 or pay:PAU_03516 or pay:PAU_00517

2. 3-Mercaptopyruvate:cyanide sulfurtransferase, EC 2.8.1.2
   Sulfite + Mercaptopyruvate <=> Pyruvate + H2S2O3  (cytosol)
   Genes: frc:KX01_414 or pay:PAU_02916

3. O3-Acetyl-L-serine acetate-lyase (adding hydrogen sulfide), EC 2.5.1.47, 2.5.1.48
   H2S2O3 + O-Acetyl-L-serine <=> S-sulfocysteine + Acetate + H+  (cytosol)
   Genes: pay:PAU_01401

4. Homoserine O-Succinyltransferase, EC 2.3.1.46
   Succinyl-CoA + L-Homoserine => O-Succinyl-L-homoserine + CoA  (cytosol)
   Genes: pay:PAU_00409

5. METBALT-RXN, EC 2.5.1.48, 4.3.1.-
   H2O + O-Succinyl-L-homoserine => NH3 + Succinate + H+ + 2-Oxobutyrate  (cytosol)
   Genes: pay:PAU_04244

6. O-Succinylhomoserine (Thiol)-Lyase, EC 2.5.1.48, 4.2.99.9
   L-Cysteine + O-Succinyl-L-homoserine => Succinate + H+ + (2R)-2-azaniumyl-4-{[(2R)-2-azaniumyl-2-carboxylatoethyl]sulfanyl}butanoate  (cytosol)
   Genes: pay:PAU_04244

7. Beta-cystathionase, EC 4.4.1.8
   (2R)-2-azaniumyl-4-{[(2R)-2-azaniumyl-2-carboxylatoethyl]sulfanyl}butanoate + H2O => NH3 + Pyruvate + Homocysteine  (cytosol)
   Genes: pay:PAU_03029 or pay:PAU_03516

8. 5-Methyltetrahydropteroyltriglutamate---Homocysteine S-Methyltransferase, EC 2.1.1.14
   5-Methyltetrahydropteroyltri-L-glutamate + Homocysteine => Tetrahydropteroyltri-L-glutamate + L-Methionine  (cytosol)
   Genes: pay:PAU_03891

9. L-methionine:oxidized-thioredoxin S-oxidoreductase, EC 1.8.4.13, 1.8.4.14
   H2O + L-Methionine + trdox <=> L-Methionine S-oxide + trdrd  (cytosol)
   Genes: pay:PAU_01852

10. Methionine Adenosyltransferase, EC 2.5.1.6
   H2O + ATP + L-Methionine => Phosphate + PPi + S-Adenosyl-L-methionine + H+  (cytosol)
   Genes: pay:PAU_02393 or pay:PAU_01087

11. DNA (cytosine-5-)-methyltransferase, EC 2.1.1.37
   DNA cytosine + S-Adenosyl-L-methionine <=> DNA 5-methylcytosine + S-Adenosyl-homocysteine + H+  (cytosol)
   Genes: pay:PAU_04300 or echg:FY206_05140 or dit:C3V38_08255 or pay:PAU_04299 or sgq:SGLAD_v1c04160 or plh:VT85_23895 or tci:A7K98_12645

12. S-Adenosyl-L-homocysteine homocysteinylribohydrolase, EC 3.2.2.9
   H2O + S-Adenosyl-homocysteine <=> S-Ribosylhomocysteine + Adenine  (cytosol)
   Genes: pay:PAU_00827

13. 5'-methylthioadenosine nucleosidase, EC 3.2.2.16, 3.2.2.9
   H2O + 5-Methylthioadenosine <=> 5-Methylthio-D-ribose + Adenine  (cytosol)
   Genes: pay:PAU_00827

14. S-(5-deoxy-D-ribos-5-yl)-L-homocysteine homocysteine-lyase[(4S)-4,5-dihydroxypentan-2,3-dione-forming], EC 4.4.1.21
   S-Ribosylhomocysteine => N-(3-Oxododecanoyl)homoserine lactone + Homocysteine  (cytosol)
   Genes: pay:PAU_03208

15. 5-Methyltetrahydrofolate:L-homocysteine S-methyltransferase, EC 2.1.1.13
   Homocysteine + 5-Methyltetrahydrofolate <=> L-Methionine + Tetrahydrofolate  (cytosol)
   Genes: daa:AKL17_2636

16. 2-keto-4-methylthiobutyrate transamination, EC 2.6.1.5, 2.6.1.57
   4-methylthio 2-oxobutyrate + L-Glutamate <=> 2-Oxoglutarate + L-Methionine  (cytosol)
   Genes: pay:PAU_03911

17. L-Cysteate:2-oxoglutarate aminotransferase, EC 2.6.1.1
   L-Cysteate + 2-Oxoglutarate <=> 3-Sulfopyruvate + L-Glutamate  (cytosol)
   Genes: pay:PAU_02766

18. 3-Sulfino-L-Alanine:2-Oxoglutarate Aminotransferase, EC 2.6.1.1
   3-Sulfinoalanine + 2-Oxoglutarate <=> 3-Sulfinopyruvate + L-Glutamate  (cytosol)
   Genes: pay:PAU_02766

19. CGT, EC 2.6.1.1, 2.6.1.3
   Mercaptopyruvate + L-Glutamate <=> 2-Oxoglutarate + L-Cysteine  (cytosol)
   Genes: pay:PAU_02766

20. L-Cysteine Hydrogen-Sulfide-Lyase (Deaminating; Pyruvate-Forming), EC 4.1.99.1, 4.4.1.1, 4.4.1.28
   H2O + L-Cysteine => NH3 + Pyruvate + H+ + H2S  (cytosol)
   Genes: pay:PAU_03029 or pay:PAU_03516 or pay:PAU_00517

21. Cysteine Synthase, EC 2.5.1.47, 2.5.1.65
   H2S + O-Acetyl-L-serine => Acetate + L-Cysteine  (cytosol)
   Genes: pay:PAU_01405 or pay:PAU_01372 or pfla:Pflav_073950 or pay:PAU_03409

22. O-Acetyl-L-Homoserine Succinate-Lyase (Adding Cysteine), EC 2.5.1.48
   L-Cysteine + O-Acetyl-L-homoserine => Acetate + H+ + Cystathionine  (cytosol)
   Genes: pay:PAU_04244

23. O-Acetyl-L-Homoserine:Hydrogen Sulfide S-(3-Amino-3-Carboxypropyl)Transferase, EC 2.5.1.49, 4.2.99.10
   H2S + O-Acetyl-L-homoserine => Acetate + Homocysteine  (cytosol)
   Genes: mgy:MGMSRv2__0393 or pay:PAU_01242

24. (R)-2-hydroxyacid:NAD+ oxidoreductase, EC 1.1.1.272, 1.1.1.337
   (2R)-3-Sulfolactate + NAD <=> NADH + H+ + 3-Sulfopyruvate  (cytosol)
   Genes: pay:PAU_04048

25. Adenosylmethionine Decarboxylase, EC 4.1.1.50
   S-Adenosyl-L-methionine + H+ => CO2 + S-Adenosylmethioninamine  (cytosol)
   Genes: pay:PAU_00794

26. Putrescine Aminopropyltransferase, EC 2.5.1.16
   Putrescine + S-Adenosylmethioninamine <=> 5-Methylthioadenosine + H+ + Spermidine  (cytosol)
   Genes: pay:PAU_00795

27. S-Adenosylmethioninamine:Spermidine 3-Aminopropyltransferase, EC 2.5.1.16, 2.5.1.22
   Spermine + H+ + 5-Methylthioadenosine <=> Spermidine + S-Adenosylmethioninamine  (cytosol)
   Genes: pay:PAU_00795

28. Acetyl-CoA:L-homoserine O-acetyltransferase, EC 2.3.1.31
   Acetyl-CoA + L-Homoserine => O-Acetyl-L-homoserine + CoA  (cytosol)
   Genes: pay:PAU_00409

29. L-Serine hydro-lyase (deaminating), EC 4.3.1.17
   L-Serine <=> Dehydroalanine + H2O  (cytosol)
   Genes: pay:PAU_01839

30. Serine Acetyltransferase, EC 2.3.1.30
   Acetyl-CoA + L-Serine <=> CoA + O-Acetyl-L-serine  (cytosol)
   Genes: pay:PAU_04345